One subsystem of AGORA2 Bacteroides sp HPS0048, a genome-scale metabolic model of Bacteroides sp HPS0048, version 2.01: 15 reactions and 35 genes.

1. N-Acetylneuraminate lyase, EC 4.1.3.3
   N-acetylneuraminate → N-acetyl-D-mannosamine + Pyruvate  (cytosol)
   Genes: HMPREF1214_RS14085

2. N-Acetylglucosamine 2-Epimerase, EC 5.1.3.8
   N-acetyl-D-glucosamine ⇌ N-acetyl-D-mannosamine  (cytosol)
   Genes: HMPREF1214_RS14080 or HMPREF1214_RS06430

3. UDP-N-acetyl-D-glucosamine 2-epimerase (Hydrolysis), EC 3.2.1.183, 5.1.3.14, 5.1.3.7
   H2O + UDP-N-acetyl-alpha-D-glucosamine(2-) ⇌ N-acetyl-D-mannosamine + H+ + UDP  (cytosol)
   Genes: HMPREF1214_RS12760 or HMPREF1214_RS01625 or HMPREF1214_RS13140 or HMPREF1214_RS07845

4. Hexosaminidase, EC 3.2.1.52
   N,N-diacetylchitobiose + H2O ⇌ 2 N-acetyl-D-glucosamine  (cytosol)
   Genes: HMPREF1214_RS14375 or HMPREF1214_RS05420 or HMPREF1214_RS19210 or HMPREF1214_RS19235 or HMPREF1214_RS19325 or HMPREF1214_RS07615 or HMPREF1214_RS14420 or HMPREF1214_RS15485 or HMPREF1214_RS14370 or HMPREF1214_RS00015 or HMPREF1214_RS05415 or HMPREF1214_RS05890 or HMPREF1214_RS14065

5. N-acetylmannosamine 6-phosphate epimerase, EC 5.1.3.9
   N-acetyl-D-mannosamine 6-phosphate(2-) ⇌ N-acetyl-D-glucosamine 6-phosphate(2-)  (cytosol)
   Genes: HMPREF1214_RS02480

6. CMP Sialic Acid Synthase, EC 2.7.7.43
   N-acetylneuraminate + CTP → CMP-N-acetyl-beta-neuraminate(2-) + Diphosphate  (cytosol)
   Genes: HMPREF1214_RS14050

7. UDP-N-Acetylglucosamine Diphosphorylase, EC 2.7.7.23
   N-Acetyl-D-glucosamine 1-phosphate + H+ + UTP → Diphosphate + UDP-N-acetyl-alpha-D-glucosamine(2-)  (cytosol)

8. UDP-N-acetylglucosamine 2-epimerase, EC 5.1.3.14
   UDP-N-acetyl-alpha-D-glucosamine(2-) ⇌ UDP-N-acetyl-D-mannosamine  (cytosol)
   Genes: HMPREF1214_RS12760 or HMPREF1214_RS01625 or HMPREF1214_RS07845 or HMPREF1214_RS13140

9. beta-1,4-N-acetylmannosaminyltransferase, EC 2.4.1.187
   UDP-N-acetyl-D-mannosamine + Undecaprenyl diphospho N-acetyl-glucosamine ⇌ N-Acetyl-beta-D-mannosaminyl-1,4-N-acetyl-D- glucosaminyldiphosphoundecaprenol + H+ + UDP  (cytosol)
   Genes: HMPREF1214_RS10950

10. UDP-N-acetyl-D-mannosamine oxidoreductase, EC 1.1.1.336
   H2O + 2 NAD+ + UDP-N-acetyl-D-mannosamine → 3 H+ + 2 NADH + UDP-N-acetyl-D-mannosaminouronate  (cytosol)
   Genes: HMPREF1214_RS01630

11. UDP-N-Acetylglucosamine 4-Epimerase, EC 5.1.3.7
   UDP-N-acetyl-alpha-D-glucosamine(2-) ⇌ UDP-N-acetyl-D-galactosamine(2-)  (cytosol)
   Genes: HMPREF1214_RS22745 or HMPREF1214_RS16960 or HMPREF1214_RS07970 or HMPREF1214_RS10945 or HMPREF1214_RS17715

12. UDP-N-acetylglucosamine acyltransferase, EC 2.3.1.129
   (R)-3-Hydroxytetradecanoyl-[acyl-carrier protein] + UDP-N-acetyl-alpha-D-glucosamine(2-) ⇌ acyl carrier protein + UDP-3-O-(3-hydroxytetradecanoyl)-N-acetylglucosamine  (cytosol)
   Genes: HMPREF1214_RS06765 or HMPREF1214_RS03175

13. UDP-N-acetylglucosamine 1-carboxyvinyltransferase (EC 2.5.1.7)
   Phosphoenolpyruvate + UDP-N-acetyl-alpha-D-glucosamine(2-) ⇌ phosphate + UDP-N-acetyl-3-O-(1-carboxyvinyl)-D-glucosamine  (cytosol)
   Genes: HMPREF1214_RS22070

14. Glucosamine-6-Phosphate Deaminase, EC 3.5.99.6
   D-Glucosamine 6-phosphate + H2O → D-Fructose 6-phosphate + Ammonium  (cytosol)
   Genes: HMPREF1214_RS06735 or HMPREF1214_RS18360

15. Glutamine-Fructose-6-Phosphate Transaminase, EC 2.6.1.16
   D-Fructose 6-phosphate + L-glutamine → D-Glucosamine 6-phosphate + L-glutamate  (cytosol)
   Genes: HMPREF1214_RS13870

Subsystem: Aminosugar metabolism